One subsystem of Path2Models BMID000000142285, a genome-scale metabolic model of Sinorhizobium fredii USDA 257: 5 reactions and 6 genes.
The model assigns no subsystems; reactions are grouped by the KEGG pathway of their KEGG reaction, so a group may be only a fragment of its pathway. Arrows are two-way because the pipeline did not curate directions.

- H(+) + 4-maleylacetoacetate ⇌ homogentisate + dioxygen in the intracellular. Homogentisate:oxygen 1,2-oxidoreductase (decyclizing) (EC 1.13.11.5), encoded by USDA257_c54130. KEGG R02519.
- H2O + 4-fumarylacetoacetate(2-) ⇌ H(+) + acetoacetate + fumarate(2-) in the intracellular. 4-fumarylacetoacetate fumarylhydrolase (EC 3.7.1.2), encoded by USDA257_c54120. KEGG R01364.
- H2O + phenylacetonitrile ⇌ 2-phenylacetamide in the intracellular. 2-phenylacetamide hydro-lyase (nitrile-forming) (EC 4.2.1.84), encoded by USDA257_c44270 or USDA257_c44280. KEGG R07854.
- acetate + acryloyl-CoA(4-) ⇌ acrylate + acetyl-CoA(4-) in the intracellular. R05509 (EC 2.8.3.12), encoded by USDA257_c16070 or USDA257_c16080. KEGG R05509.
- H2O + acrylonitrile ⇌ acrylamide in the intracellular. acrylamide hydro-lyase (EC 4.2.1.66, 4.2.1.84), encoded by USDA257_c44270 or USDA257_c44280. KEGG R05379.

Subsystem: Styrene degradation